AGORA2 Streptococcus pneumoniae GA47976, a genome-scale metabolic model of Streptococcus pneumoniae GA47976: subsystems with one or two reactions

Benzoate degradation
1. 4-oxalocrotonate tautomerase, EC 5.3.2.6
   2-Hydroxymuconate <=> 4-Oxalocrotonate  (cytosol)
   Genes: SPAR109_RS08140

Butanoate metabolism
1. acetolactate decarboxylase, EC 4.1.1.5
   (S)-2-Acetolactate + H+ => (R)-Acetoin + CO2  (cytosol)
   Genes: SPAR109_RS09680
2. acetoin dehydrogenase complex, EC 2.3.1.190
   (R)-Acetoin + CoA + NAD+ <=> Acetaldehyde + Acetyl-CoA + H+ + NADH  (cytosol)
   Genes: SPAR109_RS08825 and SPAR109_RS08810 and SPAR109_RS08820 and SPAR109_RS08815

Fatty acid oxidation
1. Acetyl Coenzyme A Acp Transacylase, EC 2.3.1.38
   acyl carrier protein + Acetyl-CoA <=> Acetyl-ACP + CoA  (cytosol)
   Genes: SPAR109_RS05100 and SPAR109_RS05075
2. Malonyl Coenzyme A-Acp Transacylase, EC 2.3.1.85
   acyl carrier protein + Malonyl-CoA <=> CoA + Malonyl-[acyl-carrier protein]  (cytosol)
   Genes: SPAR109_RS05090

Ascorbate and aldarate metabolism
1. L-ascorbate 6-phosphate lactonase, EC 3.1.1.-
   L-ascorbate-6-phosphate + H2O => 3-keto-L-gulonate-6-phosphate + H+  (cytosol)
   Genes: SPAR109_RS12985

Biotin metabolism
1. biotin-carboxyl-carrier-protein:carbon-dioxide ligase (ADP-forming)
   Holocarboxylase (biotin covalent bound to Lys residue of apoC) + ATP + Bicarbonate => ADP + Carboxybiotin-carboxyl-carrier protein + H+ + phosphate  (cytosol)
   Genes: SPAR109_RS12185 and SPAR109_RS05105 and unknown gene and SPAR109_RS05115

Citric acid cycle
1. fumarate reductase, EC 1.3.99.1
   Fumarate + Menaquinol 8 => Menaquinone 8 + Succinate  (cytosol)
2. fumarate reductase, EC 1.3.99.1
   2-Demethylmenaquinol 8 + Fumarate => 2-Demethylmenaquinone 8 + Succinate  (cytosol)

Nucleotide sugar metabolism
1. Glucose-1-Phosphate Thymidylyltransferase, EC 2.7.7.24
   dTTP + D-Glucose 1-phosphate + H+ => dTDP-glucose(2-) + Diphosphate  (cytosol)
   Genes: SPAR109_RS04800
2. DTDPglucose 4, 6-Dehydratase, EC 4.2.1.46
   dTDP-glucose(2-) => dTDP-4-dehydro-6-deoxy-alpha-D-glucose(2-) + H2O  (cytosol)
   Genes: SPAR109_RS04810

Lipopolysaccharide biosynthesis
1. Glucosyltransferase IV, reversible, EC 2.4.1.-
   phosphate + Sucrose <=> D-Fructose + D-Glucose 1-phosphate  (cytosol)
   Genes: SPAR109_RS12150
2. dTDP-4-dehydrorhamnose reductase, reversible, EC 1.1.1.133
   dTDP-4-dehydro-6-deoxy-L-mannose(2-) + H+ + NADPH <=> dTDP-L-rhamnose + NADP+  (cytosol)
   Genes: SPAR109_RS04815

tRNA Charging
1. glutamyl-tRNA reductase, EC 1.2.1.70
   L-Glutamyl-tRNA(Glu) + H+ + NADPH => L-Glutamate 1-semialdehyde + NADP+ + tRNA (Glu)  (cytosol)
2. Glutamyl-tRNA synthetase, EC 6.1.1.17
   ATP + L-glutamate + tRNA (Glu) => AMP + L-Glutamyl-tRNA(Glu) + Diphosphate  (cytosol)
   Genes: SPAR109_RS13035

Miscellaneous
1. Carboxylic Acid Dissociation, EC 4.2.1.1
   CO2 + H2O <=> H+ + Bicarbonate  (cytosol)
   Genes: SPAR109_RS03325

Biosynthesis of siderophore group nonribosomal peptides
1. isochorismatase, EC 3.3.2.1
   H2O + Isochorismate => 2,3-Dihydro-2,3-dihydroxybenzoate + Pyruvate  (cytosol)
   Genes: SPAR109_RS11375

Glyoxylate and dicarboxylate metabolism
1. Phosphoglycolate Phosphatase, EC 3.1.3.18
   2-phosphonatoglycolate(3-) + H2O => glycolate + phosphate  (cytosol)
   Genes: SPAR109_RS03680

Oxidative phosphorylation
1. Inorganic Diphosphatase, EC 3.6.1.1
   H2O + Diphosphate => H+ + 2 phosphate  (cytosol)
   Genes: SPAR109_RS10355

Lipoate metabolism
1. RE1944, EC 2.3.1.65
   ATP + Lipoate <=> lipoyl-AMP(1-) + Diphosphate  (cytosol)
   Genes: SPAR109_RS08830

ROS detoxification
1. Superoxide Dismutase, EC 1.15.1.1
   2 H+ + 2 superoxide => Hydrogen peroxide + O2  (cytosol)
   Genes: SPAR109_RS06625
2. hydrogen peroxide reductase (thioredoxin), EC 1.11.1.7
   Hydrogen peroxide + Reduced thioredoxin => 2 H2O + Oxidized thioredoxin  (cytosol)
   Genes: SPAR109_RS11545

Others
1. Peptide-methionine thioredoxin-disulfide S-oxidoreductase
   H2O + Peptide-L-methionine + Oxidized thioredoxin <=> Peptide-L-methionine (R)-S-oxide + Reduced thioredoxin  (cytosol)
   Genes: SPAR109_RS06140 or SPAR109_RS09525

Sulfur metabolism
1. Thioredoxin reductase (EC 1.8.1.9)
   H+ + NADPH + Oxidized thioredoxin <=> NADP+ + Reduced thioredoxin  (cytosol)
   Genes: SPAR109_RS10500 or SPAR109_RS09980

Methane metabolism
1. D-Xylulose-5-phosphate:formaldehyde glycolaldehydetransferase
   formaldehyde + D-xylulose 5-phosphate(2-) <=> glycerone + Glyceraldehyde 3-phosphate  (cytosol)

Unassigned
1. ATP:(R)-Glycerate 3-Phosphotransferase Ec:2.7.1.31
   ATP + D-glycerate => 3-Phospho-D-glycerate + ADP + H+  (cytosol)
   Genes: SPAR109_RS05700 or SPAR109_RS11430